Bacillus_thermoamylovorans (opencobra/cobratoolbox): genome-scale metabolic model of Caldibacillus thermoamylovorans
File Bacillus_thermoamylovorans.mat in the GitHub repository opencobra/cobratoolbox.
Stefania Magnusdottir, Almut Heinken, Laura Kutt, Dmitry Ravcheev, Eugen Bauer, Ines Thiele

The model has 1556 reactions, 1274 metabolites and 906 genes. Metabolites by compartment: cytosol 1105, extracellular space 169.

Subsystems (reactions, genes):
- Transport, extracellular: 187, 160
- Glycerophospholipid metabolism: 183, 25
- Exchange/demand reaction: 179, 119
- Fatty acid synthesis: 156, 23
- Cell wall biosynthesis: 63, 24
- Nucleotide interconversion: 61, 35
- Valine, leucine, and isoleucine metabolism: 44, 41
- Glycolysis/gluconeogenesis: 36, 52
- Arginine and Proline Metabolism: 28, 25
- Methionine and cysteine metabolism: 26, 26
- Folate metabolism: 25, 18
- Pentose phosphate pathway: 25, 30
- Pyrimidine synthesis: 24, 15
- Citric acid cycle: 22, 16
- NAD metabolism: 21, 18
- Pyruvate metabolism: 19, 33
- Fatty acid oxidation: 19, 14
- Peptide metabolism: 18, 2
- Starch and sucrose metabolism: 18, 13
- Glycine, serine, alanine and threonine metabolism: 18, 29
- Histidine metabolism: 16, 23
- Vitamin B12 metabolism: 15, 10
- Propanoate metabolism: 14, 21
- Aminosugar metabolism: 14, 17
- Energy metabolism: 14, 21
- Terpenoid backbone biosynthesis: 14, 11
- Pyrimidine catabolism: 14, 9
- Fructose and mannose metabolism: 14, 17
- Vitamin B2 metabolism: 13, 16
- Vitamin B6 metabolism: 12, 8
- Ubiquinone and other terpenoid-quinone biosynthesis: 12, 10
- CoA synthesis: 11, 13
- Purine synthesis: 11, 13
- Galactose metabolism: 10, 12
- Glutamate metabolism: 10, 12
- Pentose and glucuronate interconversions: 10, 15
- Alanine and aspartate metabolism: 10, 13
- Phenylalanine metabolism: 10, 10
- Heme synthesis: 10, 10
- Lysine metabolism: 9, 6
- Tryptophan metabolism: 9, 14
- Glyoxylate and dicarboxylate metabolism: 9, 11
- Purine catabolism: 8, 9
- Urea cycle: 8, 10
- Butanoate metabolism: 8, 20
- Thiamine metabolism: 8, 13
- Unassigned: 7, 10
- Inositol phosphate metabolism: 5, 4
- Glutathione metabolism: 5, 4
- Cholesterol metabolism: 5, 7
- Nitrogen metabolism: 5, 10
- Tyrosine metabolism: 4, 14
- beta-Alanine metabolism: 4, 9
- Nucleotide salvage pathway: 4, 4
- Oxidative phosphorylation: 4, 8
- Squalene and cholesterol synthesis: 4, 6
- Sulfur metabolism: 4, 11
- Aminobenzoate degradation: 3, 3
- Biotin metabolism: 3, 4
- Others: 3, 3
- Nucleotide sugar metabolism: 3, 3
- Miscellaneous: 3, 2
- ROS detoxification: 3, 8
- Ascorbate and aldarate metabolism: 2, 2
- Benzoate degradation: 2, 2
- Methane metabolism: 2, 2
- tRNA Charging: 2, 2
- Lipopolysaccharide biosynthesis: 2, 3
- Selenoamino acid metabolism: 2, 2
- Tetrahydrobiopterin metabolism: 1, 3
- Taurine and hypotaurine metabolism: 1, 1
- O-Glycan degradation: 1, 3
- Naphthalene degradation: 1, 1
- Vitamin A metabolism: 1, 7
- Lipoate metabolism: 1, 3
- Carbon fixation in photosynthetic organisms: 1, 1
- Biosynthesis of siderophore group nonribosomal peptides: 1, 1
- Bile acid synthesis: 1, 7
- Reactions with no subsystem: 1, 0

Biomass reaction biomass092: 41.257 proton + 0.0079397 Nicotinamide adenine dinucleotide phosphate + 0.26101 L-glutamate(1-) + 41.2914 ATP + 0.0079397 2-Demethylmenaquinone 8 + 0.0079397 Nicotinamide adenine dinucleotide + 0.0079397 acyl carrier protein + 0.0079397 Coenzyme A + 0.0079397 Thiamine diphosphate + 0.40933 Glycine + 0.042403 GTP + 0.0079397 Flavin adenine dinucleotide oxidized + 0.26101 L-glutamine + 0.0079397 S-Adenosyl-L-methionine + 0.0079397 Adenosylcobalamin + 0.14833 L-aspartate(1-) + 0.0079397 Putrescine + 0.0079397 10-Formyltetrahydrofolate + 0.0079397 5,6,7,8-Tetrahydrofolate + 0.26756 L-alanine + 0.081948 L-histidine + 0.34746 L-leucine + 0.18684 L-threonine + 0.056954 L-cysteine + 0.1934 L-argininium(1+) + 0.14833 L-asparagine + 0.1135 L-methionine + 0.0079397 calcium(2+) + 0.0079397 potassium + 0.0085871 Phosphatidylglycerol (dioctadecanoyl, n-C18:0) + 0.0085871 cardiolipin (tetraoctadecanoyl, n-C18:0) + 0.0085871 Phosphatidylglycerol (14-methyl-hexadecanoyl, anteiso-C17) + 0.0085871 cardiolipin (14-methyl-hexadecanoyl, anteiso-C17) + 0.0085871 Phosphatidylglycerol (15-methyl-hexadecanoyl, iso-C17) + 0.0085871 cardiolipin (15-methyl-hexadecanoyl, iso-C17) + 0.0079397 Co2+ + 0.028225 UTP + 0.026124 CTP + 0.21675 L-serine + 0.0079397 Ubiquinone-8 + 0.0079397 Menaquinone 8 + 0.0079397 Cu2+ + 0.3237 L-lysinium(1+) + 0.01002 dCTP + 0.0079397 Fe2+ + 0.0079397 Protoheme + 0.0079397 Fe3+ + 0.0079397 Riboflavin + 0.016857 dTTP + 0.0079397 Reduced glutathione + 0.016857 dATP + 0.17619 L-phenylalanine + 0.16103 L-proline + 0.11104 L-tyrosine + 0.27043 L-isoleucine + 0.30772 L-valine + 0.0079397 5-Methyltetrahydrofolate + 0.0079397 magnesium + 0.0079397 Mn2+ + 0.01002 dGTP + 0.0079397 Pyridoxal 5'-phosphate + 0.0018061 Undecaprenyl diphosphate + 0.0018061 Peptidoglycan polymer (n subunits) + 0.0085871 phosphatidylethanolamine (dioctadecanoyl, n-C18:0) + 0.0085871 Phosphatidylethanolamine (14-methyl-hexadecanoyl, anteiso-C17) + 0.0085871 Phosphatidylethanolamine (15-methyl-hexadecanoyl, iso-C17) + 0.0079397 sulfate + 0.0079397 Siroheme + 0.0079397 Spermidine + 0.0018061 Stearoyllipoteichoic acid (n=24), linked, unsubstituted + 0.0018061 Anteisoheptadecanoyllipoteichoic acid (n=24), linked, unsubstituted + 0.0018061 Isoheptadecanoyllipoteichoic acid (n=24), linked, unsubstituted + 0.0018061 Stearoyllipoteichoic acid (n=24), linked, glucose substituted + 0.0018061 Anteisoheptadecanoyllipoteichoic acid (n=24), linked, glucose substituted + 0.0018061 Isoheptadecanoyllipoteichoic acid (n=24), linked, glucose substituted + 0.0018061 Stearoyllipoteichoic acid (n=24), linked, D-alanine substituted + 0.0018061 Anteisoheptadecanoyllipoteichoic acid (n=24), linked, D-alanine substituted + 0.0018061 Isoheptadecanoyllipoteichoic acid (n=24), linked, D-alanine substituted + 0.0018061 minor teichoic acid (acetylgalactosamine glucose phosphate, n=30) + 0.0018061 Stearoyllipoteichoic acid (n=24), linked, N-acetyl-D-glucosamine + 0.0018061 Anteisoheptadecanoyllipoteichoic acid (n=24), linked, N-acetyl-D-glucosamine + 0.0018061 Isoheptadecanoyllipoteichoic acid (n=24), linked, N-acetyl-D-glucosamine + 0.0018061 glycerol teichoic acid (n=45), linked, D-ala substituted + 0.0018061 glycerol teichoic acid (n=45), linked, glucose substituted + 0.0018061 glycerol teichoic acid (n=45), linked, unsubstituted + 0.054496 L-tryptophan + 0.0079397 Zinc + DNA replication + Protein biosynthesis + 0.0079397 Chloride + RNA transcription => 45.354 Water + 41.257 ADP + 41.2491 hydrogenphosphate + 0.1849 Diphosphate + 0.0079397 apoprotein + 0.0079397 Cobinamide + Produced biomass + 0.0079397 5,6-Dimethylbenzimidazole + 0.0072242 Peptidoglycan polymer (n-1 subunits)